Aminosugar metabolism in Lactobacillus jensenii 1153
Subsystem of AGORA2 Lactobacillus jensenii 1153, a genome-scale metabolic model of Lactobacillus jensenii 1153, version 2.01. It holds 10 reactions and 10 genes.
Reactions are grouped by the subsystem they have in other AGORA2 strains.

1. N-Acetylglucosamine-6-Phosphate Deacetylase (AGDC), EC 3.5.1.25
   N-acetyl-D-glucosamine 6-phosphate(2-) + Water -> Acetate + D-Glucosamine 6-phosphate  (cytoplasm)
   Genes: g.1482.peg.101
   Rhea 22939; KEGG R02059; MetaNetX MNXR95528

2. Glucosamine-6-Phosphate Deaminase (G6PDA), EC 3.5.99.6
   D-Glucosamine 6-phosphate + Water -> D-Fructose 6-phosphate + Ammonium  (cytoplasm)
   Genes: g.1482.peg.1498
   Rhea 12175; KEGG R00765; MetaNetX MNXR99905

3. Glutamine-Fructose-6-Phosphate Transaminase (GF6PTA), EC 2.6.1.16
   D-Fructose 6-phosphate + L-glutamine -> D-Glucosamine 6-phosphate + L-glutamate  (cytoplasm)
   Genes: 440497.10.peg.1516
   MetaNetX MNXR100107

4. UDP-N-Acetylglucosamine Diphosphorylase (UAGDP), EC 2.7.7.23
   N-Acetyl-D-glucosamine 1-phosphate + proton + UTP -> Diphosphate + UDP-N-acetyl-alpha-D-glucosamine(2-)  (cytoplasm)
   Genes: 440497.10.peg.748
   MetaNetX MNXR105033

5. UDP-N-acetylglucosamine 2-epimerase (UAG2E), EC 5.1.3.14
   UDP-N-acetyl-alpha-D-glucosamine(2-) <-> UDP-N-acetyl-D-mannosamine  (cytoplasm)
   Genes: g.1482.peg.951
   MetaNetX MNXR55976

6. beta-1,4-N-acetylmannosaminyltransferase (UACMAMAT), EC 2.4.1.187
   UDP-N-acetyl-D-mannosamine + Undecaprenyl diphospho N-acetyl-glucosamine <-> N-Acetyl-beta-D-mannosaminyl-1,4-N-acetyl-D- glucosaminyldiphosphoundecaprenol + proton + UDP  (cytoplasm)
   Genes: g.1482.peg.61
   MetaNetX MNXR71097

7. UDP-N-acetyl-D-glucosamine 2-epimerase (Hydrolysis) (UAG2EMA), EC 3.2.1.183, 5.1.3.14, 5.1.3.7
   Water + UDP-N-acetyl-alpha-D-glucosamine(2-) <-> N-acetyl-D-mannosamine + proton + UDP  (cytoplasm)
   Genes: g.1482.peg.951
   KEGG R00414; MetaNetX MNXR105025

8. UDP-N-Acetylglucosamine 4-Epimerase (UAG4E), EC 5.1.3.7
   UDP-N-acetyl-alpha-D-glucosamine(2-) <-> UDP-N-acetyl-D-galactosamine(2-)  (cytoplasm)
   Genes: g.1482.peg.1301 or g.1482.peg.428
   MetaNetX MNXR55978

9. UDP-N-acetylglucosamine 1-carboxyvinyltransferase (EC 2.5.1.7) (UAGCVT_r)
   Phosphoenolpyruvate + UDP-N-acetyl-alpha-D-glucosamine(2-) <-> hydrogenphosphate + UDP-N-acetyl-3-O-(1-carboxyvinyl)-D-glucosamine  (cytoplasm)
   Genes: g.1482.peg.1328
   MetaNetX MNXR55980

10. UDPgalactopyranose mutase (UDPGALM), EC 5.4.99.9
   UDP-D-galactose(2-) -> UDP-D-galacto-1,4-furanose  (cytoplasm)
   Genes: g.1482.peg.1560
   MetaNetX MNXR55999

Genes: g.1482.peg.101, g.1482.peg.1498, 440497.10.peg.1516, g.1482.peg.61, g.1482.peg.951, g.1482.peg.1301, g.1482.peg.428, g.1482.peg.1328, 440497.10.peg.748, g.1482.peg.1560